Lysine biosynthesis in Lactobacillus acetotolerans
Subsystem of Lactobacillus acetotolerans strain UBA5511 (Tjmoutinho/Lactobacillus), a genome-scale metabolic model of Lactobacillus acetotolerans. It holds 3 reactions.
The model file names no subsystems; reactions are grouped by the subsystem or pathway that their identifiers have in BiGG, VMH, KEGG or MetaCyc, so a group may be only a fragment of its pathway.

1. rxn03012, EC 3.5.99.-
   L-2-Amino-6-oxopimelate -> H2O + H+ + tetrahydrodipicolinate  (cytosol)

2. UDP-N-acetylmuramoyl-L-alanyl-D-glutamate:(L)-meso-2,6-diaminoheptanedioate gamma-ligase (ADP-forming), EC 6.3.2.13
   ATP + meso-2,6-Diaminopimelate + UDP-N-acetylmuramoyl-L-alanyl-D-glutamate -> ADP + Phosphate + H+ + UDP-N-acetylmuramoyl-L-alanyl-D-gamma-glutamyl-meso-2-6-diaminopimelate  (cytosol)

3. UDP-N-acetylmuramoyl-L-alanyl-D-glutamyl-meso-2,6-diaminoheptanedioate:D-alanyl-D-alanine ligase(ADP-forming), EC 6.3.2.10, 6.3.2.15
   ATP + Ala-Ala + UDP-N-acetylmuramoyl-L-alanyl-D-gamma-glutamyl-meso-2-6-diaminopimelate -> ADP + Phosphate + H+ + UDP-N-acetylmuramoyl-L-alanyl-D-glutamyl-6-carboxy-L-lysyl-D-alanyl- D-alanine  (cytosol)